A KEGG organism pathway
Organism: Erysipelothrix rhusiopathiae SY1027 (Prokaryotes > Bacteria > other Bacillota > Erysipelothrix)
Genes are placed on KEGG's reference pathway by orthology. The organism may not use every step.
Only part of this genome's gene assignments is listed here.

[Reactions]
* N-Acetylneuraminate => N-Acetyl-D-mannosamine. N-Acetylneuraminate <=> N-Acetyl-D-mannosamine + Pyruvate (R01811, EC 4.1.3.3). Catalysed by N-acetylneuraminate lyase: K210_04395.
* N-Acetyl-alpha-D-glucosamine 1-phosphate => UDP-N-acetyl-alpha-D-glucosamine. UTP + N-Acetyl-alpha-D-glucosamine 1-phosphate <=> Diphosphate + UDP-N-acetyl-alpha-D-glucosamine (R00416, EC 2.7.7.23). Catalysed by bifunctional UDP-N-acetylglucosamine pyrophosphorylase / glucosamine-1-phosphate N-acetyltransferase: K210_06815.

This pathway is O-Antigen nucleotide sugar biosynthesis - Erysipelothrix rhusiopathiae SY1027.
KEGG pathway ers00541
Class: Metabolism > Glycan biosynthesis and metabolism
